Glycerophospholipid metabolism in Clostridium sp. CAG:452
Subsystem of 1262810.0 (lanl/friendlyNets), a genome-scale metabolic model of Clostridium sp. CAG:452. It holds 3 reactions and 2 genes.
The model file names no subsystems; reactions are grouped by the subsystem or pathway that their identifiers have in BiGG, VMH, KEGG or MetaCyc, so a group may be only a fragment of its pathway.

1. sn-Glycerol-3-phosphate:NADP+ 2-oxidoreductase (rxn00612_c0), EC 1.1.1.94
   NADP + Glycerol-3-phosphate <=> NADPH + Glycerone-phosphate + H+  (cytosol)
   Genes: CDD27837.1 or CDD27835.1

2. sn-Glycerol-3-phosphate:NAD+ 2-oxidoreductase (rxn00611_c0), EC 1.1.1.8, 1.1.1.94
   NAD + Glycerol-3-phosphate <=> NADH + H+ + Glycerone-phosphate  (cytosol)
   Genes: CDD27837.1 or CDD27835.1

3. CTP:sn-glycerol-3-phosphate cytidylyltransferase (rxn00621_c0), EC 2.7.7.39
   CTP + Glycerol-3-phosphate => PPi + CDPglycerol  (cytosol)

Genes: CDD27837.1, CDD27835.1